2-Oxocarboxylic acid metabolism - Campylobacter blaseri
KEGG pathway cbla01210
Organism: Campylobacter blaseri (Prokaryotes > Bacteria > Campylobacterota > Campylobacter)
Genes are placed on KEGG's reference pathway by orthology. The organism may not use every step.
Class: Pathway map

2-Oxocarboxylic acids, also called 2-oxo acids and alpha-keto acids, are the most elementary set of metabolites that includes pyruvate (2-oxopropanoate), 2-oxobutanoate, oxaloacetate (2-oxosuccinate) and 2-oxoglutarate. This diagram illustrates the architecture of chain extension and modification reaction modules for 2-oxocarboxylic acids. The chain extension module RM001 is a tricarboxylic pathway where acetyl-CoA derived carbon is used to extend the chain length by one. The chain modification modules RM002 (including RM032) and RM033, together with a reductive amination step (RC00006 or RC00036), generate basic and branched-chain amino acids, respectively. The modification module RM030 is used in the biosynthesis of glucosinolates, a class of plant secondary metabolites, for conversion to oxime followed by addition of thio-glucose moiety. Furthermore, the chain extension from 2-oxoadipate to 2-oxosuberate is followed by coenzyme B biosynthesis in methonogenic archaea.

Valine/isoleucine biosynthesis, pyruvate => valine / 2-oxobutanoate => isoleucine (module M00019, complete in this genome):
1. Pyruvate => (S)-2-Acetolactate. (S)-2-Acetolactate + CO2 <=> 2 Pyruvate (R00226, EC 2.2.1.6). Catalysed by acetolactate synthase I/II/III large subunit: ilvB (CBLAS_0543), ilvI (CBLAS_0883); acetolactate synthase I/III small subunit: ilvH (CBLAS_0884).
2. (S)-2-Acetolactate <=> 3-Hydroxy-3-methyl-2-oxobutanoic acid (R05071, EC 1.1.1.86). Catalysed by ketol-acid reductoisomerase: ilvC (CBLAS_0641).
3. 3-Hydroxy-3-methyl-2-oxobutanoic acid => (R)-2,3-Dihydroxy-3-methylbutanoate. (R)-2,3-Dihydroxy-3-methylbutanoate + NADP+ <=> 3-Hydroxy-3-methyl-2-oxobutanoic acid + NADPH + H+ (R04440, EC 1.1.1.86). Catalysed by ketol-acid reductoisomerase: ilvC.
Alternative to steps 2-3: (S)-2-Acetolactate => (R)-2,3-Dihydroxy-3-methylbutanoate. (R)-2,3-Dihydroxy-3-methylbutanoate + NADP+ <=> (S)-2-Acetolactate + NADPH + H+ (R04439, EC 1.1.1.86). Catalysed by ketol-acid reductoisomerase: ilvC.
4. (R)-2,3-Dihydroxy-3-methylbutanoate => 3-Methyl-2-oxobutanoic acid. (R)-2,3-Dihydroxy-3-methylbutanoate <=> 3-Methyl-2-oxobutanoic acid + H2O (R04441, EC 4.2.1.9). Catalysed by dihydroxy-acid dehydratase: ilvD (CBLAS_1852).
5. 3-Methyl-2-oxobutanoic acid <=> L-Valine. L-Valine + 2-Oxoglutarate <=> 3-Methyl-2-oxobutanoic acid + L-Glutamate (R01214, EC 2.6.1.42). Catalysed by branched-chain amino acid aminotransferase: ilvE (CBLAS_0192).
6. New starting compound: 2-Oxobutanoate => (S)-2-Aceto-2-hydroxybutanoate. Pyruvate + 2-Oxobutanoate <=> (S)-2-Aceto-2-hydroxybutanoate + CO2 (R08648, EC 2.2.1.6). Catalysed by acetolactate synthase I/II/III large subunit: ilvB, ilvI; acetolactate synthase I/III small subunit: ilvH.
7. (S)-2-Aceto-2-hydroxybutanoate <=> (R)-3-Hydroxy-3-methyl-2-oxopentanoate (R05069, EC 1.1.1.86). Catalysed by ketol-acid reductoisomerase: ilvC.
8. (R)-3-Hydroxy-3-methyl-2-oxopentanoate => (R)-2,3-Dihydroxy-3-methylpentanoate. (R)-2,3-Dihydroxy-3-methylpentanoate + NADP+ <=> (R)-3-Hydroxy-3-methyl-2-oxopentanoate + NADPH + H+ (R05068, EC 1.1.1.86). Catalysed by ketol-acid reductoisomerase: ilvC.
9. (R)-2,3-Dihydroxy-3-methylpentanoate => (S)-3-Methyl-2-oxopentanoic acid. (R)-2,3-Dihydroxy-3-methylpentanoate <=> (S)-3-Methyl-2-oxopentanoic acid + H2O (R05070, EC 4.2.1.9). Catalysed by dihydroxy-acid dehydratase: ilvD.
10. (S)-3-Methyl-2-oxopentanoic acid <=> L-Isoleucine. L-Isoleucine + 2-Oxoglutarate <=> (S)-3-Methyl-2-oxopentanoic acid + L-Glutamate (R02199, EC 2.6.1.42). Catalysed by branched-chain amino acid aminotransferase: ilvE.

Citrate cycle, first carbon oxidation, oxaloacetate => 2-oxoglutarate (module M00010, complete in this genome):
1. Oxaloacetate + Acetyl-CoA => Citrate. Citrate + CoA <=> Acetyl-CoA + H2O + Oxaloacetate (R00351, EC 2.3.3.1). Catalysed by citrate synthase: gltA (CBLAS_1678).
2. Citrate => Isocitrate. Citrate <=> cis-Aconitate + H2O (R01325, EC 4.2.1.3). Catalysed by aconitate hydratase 2 / 2-methylisocitrate dehydratase: acnB (CBLAS_0746). Then: Isocitrate <=> cis-Aconitate + H2O (R01900, EC 4.2.1.3). Catalysed by aconitate hydratase 2 / 2-methylisocitrate dehydratase: acnB. Alternatively: Citrate <=> Isocitrate (R01324, EC 4.2.1.3). Catalysed by aconitate hydratase 2 / 2-methylisocitrate dehydratase: acnB.
3. Isocitrate => 2-Oxoglutarate. Isocitrate + NADP+ <=> Oxalosuccinate + NADPH + H+ (R01899, EC 1.1.1.42). Catalysed by isocitrate dehydrogenase: icd (CBLAS_0847). Then: Oxalosuccinate <=> 2-Oxoglutarate + CO2 (R00268, EC 1.1.1.42). Catalysed by isocitrate dehydrogenase: icd. Alternatively: Isocitrate + NADP+ <=> 2-Oxoglutarate + CO2 + NADPH + H+ (R00267, EC 1.1.1.42). Catalysed by isocitrate dehydrogenase: icd.

Leucine biosynthesis, 2-oxoisovalerate => 2-oxoisocaproate (module M00432, complete in this genome):
1. 3-Methyl-2-oxobutanoic acid + Acetyl-CoA => alpha-Isopropylmalate. alpha-Isopropylmalate + CoA <=> Acetyl-CoA + 3-Methyl-2-oxobutanoic acid + H2O (R01213, EC 2.3.3.13). Catalysed by 2-isopropylmalate synthase: leuA (CBLAS_0337).
2. alpha-Isopropylmalate => (2R,3S)-3-Isopropylmalate. alpha-Isopropylmalate <=> 2-Isopropylmaleate + H2O (R03968, EC 4.2.1.33). Catalysed by 3-isopropylmalate/(R)-2-methylmalate dehydratase large subunit: leuC (CBLAS_1705); 3-isopropylmalate/(R)-2-methylmalate dehydratase small subunit: leuD (CBLAS_0697). Then: (2R,3S)-3-Isopropylmalate <=> 2-Isopropylmaleate + H2O (R04001, EC 4.2.1.33). Catalysed by 3-isopropylmalate/(R)-2-methylmalate dehydratase large subunit: leuC; 3-isopropylmalate/(R)-2-methylmalate dehydratase small subunit: leuD.
3. (2R,3S)-3-Isopropylmalate => 4-Methyl-2-oxopentanoate. (2R,3S)-3-Isopropylmalate + NAD+ <=> (2S)-2-Isopropyl-3-oxosuccinate + NADH + H+ (R04426, EC 1.1.1.85). Catalysed by 3-isopropylmalate dehydrogenase: leuB (CBLAS_0698). Then: 4-Methyl-2-oxopentanoate + CO2 <=> (2S)-2-Isopropyl-3-oxosuccinate (R01652). Non-enzymatic.

Isoleucine biosynthesis, pyruvate => 2-oxobutanoate (module M00535, partly present):
1. Pyruvate => (R)-2-Methylmalate. Reaction R07399. No gene is listed for this step.
2. (R)-2-Methylmalate => 2-Methylmaleate. (R)-2-Methylmalate <=> 2-Methylmaleate + H2O (R03896, EC 4.2.1.35). Catalysed by 3-isopropylmalate/(R)-2-methylmalate dehydratase large subunit: leuC; 3-isopropylmalate/(R)-2-methylmalate dehydratase small subunit: leuD.
3. 2-Methylmaleate => D-erythro-3-Methylmalate. 2-Methylmaleate + H2O <=> D-erythro-3-Methylmalate (R03898, EC 4.2.1.35). Catalysed by 3-isopropylmalate/(R)-2-methylmalate dehydratase large subunit: leuC; 3-isopropylmalate/(R)-2-methylmalate dehydratase small subunit: leuD.
4. D-erythro-3-Methylmalate => 2-Oxobutanoate. 2-Oxobutanoate + CO2 + NADH + H+ <=> D-erythro-3-Methylmalate + NAD+ (R00994, EC 1.1.1.85). Catalysed by 3-isopropylmalate dehydrogenase: leuB.

Further reactions:
L-Aspartate => 4-Phospho-L-aspartate. ATP + L-Aspartate <=> ADP + 4-Phospho-L-aspartate (R00480, EC 2.7.2.4). Catalysed by aspartate kinase: lysC (CBLAS_0651).
4-Phospho-L-aspartate => L-Aspartate 4-semialdehyde. L-Aspartate 4-semialdehyde + Orthophosphate + NADP+ <=> 4-Phospho-L-aspartate + NADPH + H+ (R02291, EC 1.2.1.11). Catalysed by aspartate-semialdehyde dehydrogenase: asd (CBLAS_1472).
Links 2-Oxoglutarate + L-Phenylalanine and L-Glutamate + Phenylpyruvate. L-Phenylalanine + 2-Oxoglutarate <=> Phenylpyruvate + L-Glutamate (R00694, EC 2.6.1.1). Catalysed by aspartate aminotransferase: aspB (CBLAS_0993).
Links 2-Oxoglutarate + L-Tyrosine and L-Glutamate + 3-(4-Hydroxyphenyl)pyruvate. L-Tyrosine + 2-Oxoglutarate <=> 3-(4-Hydroxyphenyl)pyruvate + L-Glutamate (R00734, EC 2.6.1.1). Catalysed by aspartate aminotransferase: aspB.
2-Oxoglutarate => Succinyl-CoA. 2 Reduced ferredoxin + Succinyl-CoA + CO2 + 2 H+ <=> 2 Oxidized ferredoxin + 2-Oxoglutarate + CoA (R01197, EC 1.2.7.11, 1.2.7.3). Catalysed by 2-oxoglutarate/2-oxoacid ferredoxin oxidoreductase subunit alpha: oorA (CBLAS_0851); 2-oxoglutarate/2-oxoacid ferredoxin oxidoreductase subunit beta: oorB (CBLAS_0852); 2-oxoglutarate ferredoxin oxidoreductase subunit delta: oorD (CBLAS_0850); 2-oxoglutarate ferredoxin oxidoreductase subunit gamma: oorC (CBLAS_0853).
Pyruvate => Acetyl-CoA. 2 Reduced ferredoxin + Acetyl-CoA + CO2 + 2 H+ <=> 2 Oxidized ferredoxin + Pyruvate + CoA (R01196, EC 1.2.7.1, 1.2.7.11). Catalysed by 2-oxoglutarate/2-oxoacid ferredoxin oxidoreductase subunit alpha: oorA; 2-oxoglutarate/2-oxoacid ferredoxin oxidoreductase subunit beta: oorB; pyruvate-ferredoxin/flavodoxin oxidoreductase: por (CBLAS_1561).
Pyruvate => Acetyl-CoA. Pyruvate + CoA + Oxidized flavodoxin <=> Acetyl-CoA + CO2 + Reduced flavodoxin (R10866, EC 1.2.8.1). Catalysed by pyruvate-ferredoxin/flavodoxin oxidoreductase: por.
2-Oxobutanoate <=> (S)-2-Aminobutanoate. (S)-2-Aminobutanoate + 2-Oxoglutarate <=> 2-Oxobutanoate + L-Glutamate (R10991, EC 2.6.1.42). Catalysed by branched-chain amino acid aminotransferase: ilvE.
Oxaloacetate <=> L-Aspartate. L-Aspartate + 2-Oxoglutarate <=> Oxaloacetate + L-Glutamate (R00355, EC 2.6.1.1). Catalysed by aspartate aminotransferase: aspB.
alpha-Isopropylmalate => (2R,3S)-3-Isopropylmalate. (2R,3S)-3-Isopropylmalate <=> alpha-Isopropylmalate (R10170, EC 4.2.1.33). Catalysed by 3-isopropylmalate/(R)-2-methylmalate dehydratase large subunit: leuC; 3-isopropylmalate/(R)-2-methylmalate dehydratase small subunit: leuD.
(2R,3S)-3-Isopropylmalate => 4-Methyl-2-oxopentanoate. (2R,3S)-3-Isopropylmalate + NAD+ <=> 4-Methyl-2-oxopentanoate + CO2 + NADH + H+ (R10052, EC 1.1.1.85). Catalysed by 3-isopropylmalate dehydrogenase: leuB.
4-Methyl-2-oxopentanoate <=> L-Leucine. L-Leucine + 2-Oxoglutarate <=> 4-Methyl-2-oxopentanoate + L-Glutamate (R01090, EC 2.6.1.42). Catalysed by branched-chain amino acid aminotransferase: ilvE.
2-(2'-Methylthio)ethylmalic acid <=> 3-(2'-Methylthio)ethylmalic acid (R08620, EC 4.2.1.170). Catalysed by 3-isopropylmalate/(R)-2-methylmalate dehydratase large subunit: leuC.
Links 2-Oxo-5-methylthiopentanoic acid and Homomethionine. 2-Oxo-5-methylthiopentanoic acid + L-Amino acid <=> Homomethionine + 2-Oxo acid (R08622, EC 2.6.1.-). Catalysed by branched-chain amino acid aminotransferase: ilvE.
2-(3'-Methylthio)propylmalic acid <=> 3-(3'-Methylthio)propylmalic acid (R08624, EC 4.2.1.170). Catalysed by 3-isopropylmalate/(R)-2-methylmalate dehydratase large subunit: leuC.
Links 2-Oxo-6-methylthiohexanoic acid and Dihomomethionine. 2-Oxo-6-methylthiohexanoic acid + L-Amino acid <=> Dihomomethionine + 2-Oxo acid (R08626, EC 2.6.1.-). Catalysed by branched-chain amino acid aminotransferase: ilvE.
2-(4'-Methylthio)butylmalic acid <=> 3-(4'-Methylthio)butylmalic acid (R08628, EC 4.2.1.170). Catalysed by 3-isopropylmalate/(R)-2-methylmalate dehydratase large subunit: leuC.
2-(5'-Methylthio)pentylmalic acid <=> 3-(5'-Methylthio)pentylmalic acid (R08634, EC 4.2.1.170). Catalysed by 3-isopropylmalate/(R)-2-methylmalate dehydratase large subunit: leuC.
2-(6'-Methylthio)hexylmalic acid <=> 3-(6'-Methylthio)hexylmalic acid (R08641, EC 4.2.1.170). Catalysed by 3-isopropylmalate/(R)-2-methylmalate dehydratase large subunit: leuC.
2-(7'-Methylthio)heptylmalic acid <=> 3-(7'-Methylthio)heptylmalic acid (R08645, EC 4.2.1.170). Catalysed by 3-isopropylmalate/(R)-2-methylmalate dehydratase large subunit: leuC.

Modules complete in this genome:
Valine/isoleucine biosynthesis, pyruvate => valine / 2-oxobutanoate => isoleucine (M00019)
Citrate cycle, first carbon oxidation, oxaloacetate => 2-oxoglutarate (M00010)
Leucine biosynthesis, 2-oxoisovalerate => 2-oxoisocaproate (M00432)
Pyruvate oxidation, pyruvate => acetyl-CoA (M00307)
